NAD Metabolism in an organism or community that the file does not name
Subsystem of SRR9222313.asm1 (Gibbons-Lab/2021_microbiome_course_data), a genome-scale metabolic model of an organism or community that the file does not name. It holds 5 reactions and 4 genes.
The model file names no subsystems; reactions are grouped by the subsystem or pathway that their identifiers have in BiGG, VMH, KEGG or MetaCyc, so a group may be only a fragment of its pathway.

- ATP + Deamino-NAD+ + L-Glutamine + H2O → AMP + L-Glutamate + H+ + NAD+ + Diphosphate in the cytosol. Nicotinate-mononucleotide adenylyltransferase (EC 6.3.5.1), encoded by k141_40_88.
- H2O + NMN → Phosphate + N Ribosylnicotinamide in the cytosol. Nicotinamide ribonucleotide phosphohydrolase (EC 3.1.3.-, 3.1.3.5), encoded by k141_25_187.
- Phosphate + N Ribosylnicotinamide ⇌ H+ + Nicotinamide + Alpha-D-Ribose 1-phosphate in the cytosol. Purine nucleoside phosphorylase (EC 2.4.2.1), encoded by k141_16_42 or k141_16_45.
- H+ + Nicotinate + Alpha-D-Ribose 1-phosphate → Nicotinate D-ribonucleoside + Phosphate in the cytosol. Nucleotide phosphatase (EC 2.4.2.1), encoded by k141_16_45.
- H2O + Nicotinate D-ribonucleotide → Nicotinate D-ribonucleoside + Phosphate in the cytosol. 5'-nucleotidase (EC 3.1.3.-, 3.1.3.5), encoded by k141_25_187.

Genes: k141_40_88, k141_25_187, k141_16_45, k141_16_42